Methane metabolism in Hungatella hathewayi
Subsystem of 154046.226 (emmamglass/ProbioticsAndWomensHealth), a genome-scale metabolic model of Hungatella hathewayi. It holds 10 reactions and 21 genes.
The model file names no subsystems; reactions are grouped by the subsystem or pathway that their identifiers have in BiGG, VMH, KEGG or MetaCyc, so a group may be only a fragment of its pathway.
The model names genes by KEGG entries, such as abao:BEQ56_00885. These are probably homologs, not this organism's own genes.

1. Fructose-Bisphosphate Aldolase, Putative, EC 4.1.2.13
   Glycerone-phosphate + Glyceraldehyde3-phosphate <=> D-fructose-1,6-bisphosphate  (cytosol)
   Genes: abao:BEQ56_00885 or lacy:A4V08_21585 or dvm:DvMF_0013 or csh:Closa_0465

2. Phosphofructokinase, EC 2.7.1.11
   ATP + D-fructose-6-phosphate <=> ADP + H+ + D-fructose-1,6-bisphosphate  (cytosol)
   Genes: csh:Closa_0173 or csh:Closa_1090 or csh:Closa_2274 or lacy:A4V08_33840 or lacy:A4V08_21590

3. Fructose-1,6-Bisphosphatase, Putative / D-Fructose-1,6-Bisphosphate 1-Phosphohydrolase, Putative / Fbpase, Putative, EC 3.1.3.11
   H2O + D-fructose-1,6-bisphosphate <=> Phosphate + D-fructose-6-phosphate  (cytosol)
   Genes: csh:Closa_0685

4. rxn07849, EC 1.2.99.5
   Formylmethanofuran + H2O <=> Methanofuran + Formate  (cytosol)
   Genes: dat:HRM2_03480 or dth:DICTH_1969 or fpla:A4U99_13415

5. Formate dehydrogenase (NADP+), EC 1.17.1.10, 1.2.1.43
   Formate + NADP => NADPH + CO2  (cytosol)
   Genes: dol:Dole_2825 or cls:CXIVA_14150 or dti:Desti_0863

6. L-glutamate:coenzyme F420-0 ligase (GDP-forming), EC 6.3.2.31
   10-[(2S,3S,4R)-5-{[(1S)-1-carboxylatoethyl phosphonato]oxy}-2,3,4-trihydroxypentyl]-8-hydroxy- 2,4-dioxo-2H,3H,4H,10H-pyrimido[4,5-b]quinolin-3-ide + L-Glutamate + GTP => Coenzyme F420-1 + Phosphate + GDP + H+  (cytosol)
   Genes: metz:METMT2_1045

7. L-glutamate:coenzyme F420-1 ligase (GDP-forming), EC 6.3.2.34
   Coenzyme F420-1 + L-Glutamate + GTP => Coenzyme F420 + Phosphate + GDP + H+  (cytosol)
   Genes: metz:METMT2_1045

8. Hydrogen:Coenzyme F420 Oxidoreductase, EC 1.12.98.1
   H+ + Coenzyme F420 + H2 <=> Reduced coenzyme F420  (cytosol)
   Genes: ffo:FFONT_0644

9. Methylamine:L-glutamate N-methyltransferase, EC 2.1.1.21
   Methanamine + L-Glutamate <=> N-Methyl-L-glutamate + NH3  (cytosol)
   Genes: bpro:PMF13cell1_01335

10. 5,10-methylenetetrahydromethanopterin:glycine hydroxymethyltransferase, EC 2.1.2.-, 2.1.2.1
   H4MPT + L-Serine <=> 5,10-Methylenetetrahydromethanopterin + H2O + Glycine  (cytosol)
   Genes: fnc:HMPREF0946_01282 or csh:Closa_0655

Genes: dol:Dole_2825, cls:CXIVA_14150, dti:Desti_0863, abao:BEQ56_00885, lacy:A4V08_21585, dvm:DvMF_0013, csh:Closa_0465, csh:Closa_0173, csh:Closa_1090, csh:Closa_2274, lacy:A4V08_33840, lacy:A4V08_21590, dat:HRM2_03480, dth:DICTH_1969, fpla:A4U99_13415, metz:METMT2_1045, csh:Closa_0685, bpro:PMF13cell1_01335, fnc:HMPREF0946_01282, csh:Closa_0655, ffo:FFONT_0644